One subsystem of Lactobacillus plantarum strain CAUH2 (Tjmoutinho/Lactobacillus), a genome-scale metabolic model of Lactiplantibacillus plantarum: 9 reactions and 11 genes.
The model file names no subsystems; reactions are grouped by the subsystem or pathway that their identifiers have in BiGG, VMH, KEGG or MetaCyc, so a group may be only a fragment of its pathway.

- NAD + Sorbitol 6-phosphate <-> NADH + H+ + D-fructose-6-phosphate in the cytosol. D-sorbitol-6-phosphate:NAD 2-oxidoreductase (EC 1.1.1.140), encoded by 1590_._195_._peg_._3138 or 1590_._195_._peg_._3138.
- ATP + L-Fucose <-> ADP + H+ + L-Fucose 1-phosphate in the cytosol. ATP:6-deoxy-L-galactose 1-phosphotransferase (EC 2.7.1.52), encoded by 1590_._195_._peg_._1808.
- ATP + D-Fructose <-> ADP + H+ + D-fructose-1-phosphate in the cytosol. ATP:D-fructose 1-phosphotransferase (EC 2.7.1.3), encoded by 1590_._195_._peg_._809.
- ATP + D-fructose-1-phosphate <-> ADP + H+ + D-fructose-1,6-bisphosphate in the cytosol. ATP:D-fructose-1-phosphate 6-phosphotransferase (EC 2.7.1.56), encoded by 1590_._195_._peg_._1808 or 1590_._195_._peg_._2985.
- D-fructose-1-phosphate <-> Glycerone-phosphate + D-Glyceraldehyde in the cytosol. D-Fructose 1-phosphate D-glyceraldehyde-3-phosphate-lyase (EC 4.1.2.13), encoded by 1590_._195_._peg_._292.
- L-Rhamnulose 1-phosphate <-> Glycerone-phosphate + L-Lactaldehyde in the cytosol. L-Rhamnulose-1-phosphate lactaldehyde-lyase (EC 4.1.2.19), encoded by 1590_._195_._peg_._3073 or (1590_._195_._peg_._2287 or 1590_._195_._peg_._3034).
- ATP + D-Glyceraldehyde <-> ADP + H+ + Glyceraldehyde3-phosphate in the cytosol. ATP:D-glyceraldehyde 3-phosphotransferase (EC 2.7.1.28), encoded by 1590_._195_._peg_._2814.
- L-Rhamnose <-> L-Rhamnulose in the cytosol. L-Rhamnose ketol-isomerase (EC 5.3.1.14), encoded by 1590_._195_._peg_._3074 or 1590_._195_._peg_._3074.
- ATP + L-Rhamnulose <-> ADP + H+ + L-Rhamnulose 1-phosphate in the cytosol. ATP:L-rhamnulose 1-phosphotransferase (EC 2.7.1.5), encoded by 1590_._195_._peg_._3076.

Subsystem: Fructose and mannose metabolism